One subsystem of Lactobacillus reuteri strain 121 (Tjmoutinho/Lactobacillus), a genome-scale metabolic model of Limosilactobacillus reuteri: 9 reactions and 8 genes.
The model file names no subsystems; reactions are grouped by the subsystem or pathway that their identifiers have in BiGG, VMH, KEGG or MetaCyc, so a group may be only a fragment of its pathway.

reaction | equation | compartment | EC | gene rule | PMID
ATP:(R)-mevalonate 5-phosphotransferase | ATP + Mevalonic acid <=> ADP + H+ + 5-phosphomevalonate | cytosol | 2.7.1.36 | 1598_._276_._peg_._665 or 1598_._276_._peg_._672 | -
ATP:(R)-5-phosphomevalonate phosphotransferase | ATP + H+ + 5-phosphomevalonate <=> ADP + 5-diphosphomevalonate | cytosol | 2.7.4.2 | 1598_._276_._peg_._667 | -
ATP:(R)-5-diphosphomevalonate carboxy-lyase (adding ATP; isopentenyl-diphosphate-forming) | ATP + 5-diphosphomevalonate => ADP + Phosphate + CO2 + Isopentenyldiphosphate | cytosol | 4.1.1.33 | 1598_._276_._peg_._666 | -
Isopentenyl-diphosphate delta3-delta2-isomerase | Isopentenyldiphosphate <=> DMAPP | cytosol | 5.3.3.2 | 1598_._276_._peg_._668 | -
Dimethylallyl-diphosphate:isopentenyl-diphosphate | Isopentenyldiphosphate + DMAPP => PPi + H+ + Geranyldiphosphate | cytosol | 2.5.1.1 | 1598_._276_._peg_._382 | -
Geranyl-diphosphate:isopentenyl-diphosphate geranyltrans-transferase | Isopentenyldiphosphate + Geranyldiphosphate => PPi + H+ + Farnesyldiphosphate | cytosol | 2.5.1.10 | 1598_._276_._peg_._382 or 1598_._276_._peg_._382 | -
Undecaprenyl diphosphate synthase | 8 Isopentenyldiphosphate + Farnesyldiphosphate <=> 8 PPi + 8 H+ + Bactoprenyl diphosphate | cytosol | 2.5.1.31 | 1598_._276_._peg_._871 | -
(2E,6E)-farnesyl-diphosphate:isopentenyl-diphosphate farnesyltranstransferase (adding 3 isopentenyl units) | 3 Isopentenyldiphosphate + Farnesyldiphosphate => 3 PPi + 3 H+ + all-trans-Hexaprenyl diphosphate | cytosol | 2.5.1.83 | - | -
(R)-Mevalonate:NAD+ oxidoreductase (CoA-acetylating) | 2 NAD + CoA + Mevalonic acid <=> 2 NADH + 2 H+ + HMG-CoA | cytosol | 1.1.1.88 | 1598_._276_._peg_._1397 | -

Genes: 1598_._276_._peg_._668, 1598_._276_._peg_._666, 1598_._276_._peg_._665, 1598_._276_._peg_._672, 1598_._276_._peg_._1397, 1598_._276_._peg_._382, 1598_._276_._peg_._667, 1598_._276_._peg_._871

Subsystem: Terpenoid backbone biosynthesis